bigg_iAF692-sbml3 (dengxiao01/model_contorl): Lipid & Cell Wall Metabolism
Organism: Methanosarcina barkeri str. Fusaro
28 reactions and 18 genes.
The model file names no subsystems; reactions are grouped by the subsystem or pathway that their identifiers have in BiGG, VMH, KEGG or MetaCyc, so a group may be only a fragment of its pathway.

1. mnxr97777c3
   (R)-5-diphosphomevalonate -> CO2 + Methyl-3-hydroxyl diphosphate  (cytoplasm)

2. mnxr97513c3
   Methyl-3-hydroxyl diphosphate + isopentenyl diphosphate -> diphosphate + 3-hydroxy-geranyl diphsophate  (cytoplasm)
   Genes: Mbar_A1417

3. mnxr100430c3
   3-hydroxy-geranyl diphsophate + isopentenyl diphosphate -> diphosphate + 3-hydroxy-farnesyl diphosphate  (cytoplasm)
   Genes: Mbar_A2346 or Mbar_A1417 or Mbar_A1074 or uppS;Mbar_A0263

4. mnxr99651c3
   3-hydroxy-farnesyl diphosphate + isopentenyl diphosphate -> diphosphate + 3-hydroxy-geranylgeranyl diphosphate  (cytoplasm)
   Genes: Mbar_A2346 or Mbar_A1074 or Mbar_A0394 or uppS;Mbar_A0263

5. mnxr153324c3
   3-hydroxy-geranylgeranyl diphosphate + sn-3-O-(geranylgeranyl)glycerol 1-phosphate -> diphosphate + 2-O-(3'-hydroxy)geranyl-3-O-geranyl-sn-glycerol  (cytoplasm)

6. mnxr190780c3
   CTP + 2-O-(3'-hydroxy)geranyl-3-O-geranyl-sn-glycerol -> diphosphate + CDP-2-O-(3'-hydroxy)geranyl-3-O-geranyl-sn-glycerol  (cytoplasm)

7. mnxr190784c3
   L-serine + CDP-2-O-(3'-hydroxy)geranyl-3-O-geranyl-sn-glycerol -> CMP + 2-O-(3'-hydroxy)geranyl-3-O-geranyl-sn-glyceroserine  (cytoplasm)
   Genes: Mbar_A0874

8. mnxr100563c3
   7 NADPH + 2-O-(3'-hydroxy)geranyl-3-O-geranyl-sn-glyceroserine -> 7 NADP(+) + 2-O-(3'-hydroxy)phytanyl-3-O-phytanyl-sn-glycero-l-phosphoserine  (cytoplasm)
   Genes: Mbar_A3422 or Mbar_A1604 or Mbar_A1603 or Mbar_A1602

9. mnxr100560c3
   2-O-(3'-hydroxy)phytanyl-3-O-phytanyl-sn-glycero-l-phosphoserine -> CO2 + 2-O-(3'-hydroxy)phytanyl-3-O-phytanyl-sn-glycero-l-phosphoethanolamine  (cytoplasm)
   Genes: asd;Mbar_A0875

10. mnxr190788c3
   myo-inositol + CDP-2-O-(3'-hydroxy)geranyl-3-O-geranyl-sn-glycerol -> CMP + 2-O-(3'hydroxy)geranyl-3-O-geranyl-sn-glycero-1-phospho-myo-inositol  (cytoplasm)
   Genes: Mbar_A1498

11. mnxr100562c3
   2-O-(3'hydroxy)geranyl-3-O-geranyl-sn-glycero-1-phospho-myo-inositol + 7 NADPH -> 7 NADP(+) + 2-O-(3'-hydroxyl)phytanyl-3-O-phytanyl-sn-glycero-1-phospho-myo-inositol  (cytoplasm)
   Genes: Mbar_A3422 or Mbar_A1604 or Mbar_A1603 or Mbar_A1602

12. mnxr96513c3
   sn-glycerol 1-phosphate + CDP-2-O-(3'-hydroxy)geranyl-3-O-geranyl-sn-glycerol -> CMP + 2-O-(3'-hydroxy)geranyl-3-O-geranyl-sn-glycerol-1-phospho-3'-sn-glycerol phosphate  (cytoplasm)
   Genes: Mbar_A1250

13. mnxr97319c3
   2-O-(3'-hydroxy)geranyl-3-O-geranyl-sn-glycerol-1-phospho-3'-sn-glycerol phosphate + H2O -> 2-O-(3'-hydroxy)geranyl-3-O-geranyl-sn-glycerol-1-phospho-3'-sn-glycerol + phosphate  (cytoplasm)
   Genes: Mbar_A3582

14. mnxr100561c3
   7 NADPH + 2-O-(3'-hydroxy)geranyl-3-O-geranyl-sn-glycerol-1-phospho-3'-sn-glycerol -> 7 NADP(+) + 2-O-(3'-hydroxy)phytanyl-3-O-phytanyl-sn-glycerol-1-phospho-3'-sn-glycerol  (cytoplasm)
   Genes: Mbar_A3422 or Mbar_A1604 or Mbar_A1603 or Mbar_A1602

15. mnxr99843c3, EC 1.1.1.261
   NADH + H(+) + dihydroxyacetone phosphate <-> sn-glycerol 1-phosphate + NAD(+)  (cytoplasm)
   Genes: egsA;Mbar_A0291

16. mnxr100116c3, EC 2.5.1.41
   sn-glycerol 1-phosphate + (2E,6E,10E)-geranylgeranyl diphosphate -> diphosphate + sn-3-O-(geranylgeranyl)glycerol 1-phosphate  (cytoplasm)
   Genes: Mbar_A0675

17. mnxr153322c3
   (2E,6E,10E)-geranylgeranyl diphosphate + sn-3-O-(geranylgeranyl)glycerol 1-phosphate -> diphosphate + Digeranylgeranylglyceryl phosphate  (cytoplasm)

18. mnxr190778c3
   CTP + Digeranylgeranylglyceryl phosphate -> diphosphate + CDP-2,3-digeranylgeranyl-sn-glycerol  (cytoplasm)

19. mnxr190782c3
   L-serine + CDP-2,3-digeranylgeranyl-sn-glycerol -> CMP + 2,3-di-O-geranylgeranyl-sn-glyceroserine  (cytoplasm)
   Genes: Mbar_A0874

20. mnxr192683c3
   8 NADPH + 2,3-di-O-geranylgeranyl-sn-glyceroserine -> 2,3-O-phytanyl-sn-glycero-1-phosphoserine + 8 NADP(+)  (cytoplasm)
   Genes: Mbar_A3422 or Mbar_A1604 or Mbar_A1603 or Mbar_A1602

21. mnxr192680c3
   2,3-O-phytanyl-sn-glycero-1-phosphoserine -> CO2 + saturated archaetidylethanolamine  (cytoplasm)
   Genes: asd;Mbar_A0875

22. mnxr190786c3
   myo-inositol + CDP-2,3-digeranylgeranyl-sn-glycerol -> CMP + 2,3-di-O-geranyl-sn-glycero-1-phospho-myo-inositol  (cytoplasm)
   Genes: Mbar_A1498

23. mnxr96122c3
   2,3-di-O-geranyl-sn-glycero-1-phospho-myo-inositol + 8 NADPH -> 2,3-O-phytanyl-sn-glycero-1-phospho-myo-inositol + 8 NADP(+)  (cytoplasm)
   Genes: Mbar_A3422 or Mbar_A1604 or Mbar_A1603 or Mbar_A1602

24. mnxr190615c3
   UDP-N-acetyl-alpha-D-glucosamine + 2,3-O-phytanyl-sn-glycero-1-phospho-myo-inositol -> UDP + N-Acetyl-D-glucosaminyl archaetidylinositol  (cytoplasm)
   Genes: Mbar_A1731

25. mnxr95525c3
   N-Acetyl-D-glucosaminyl archaetidylinositol + H2O -> acetate + Glucosaminyl archaetidyl-myo-inositol  (cytoplasm)
   Genes: Mbar_A0408

26. mnxr96512c3
   sn-glycerol 1-phosphate + CDP-2,3-digeranylgeranyl-sn-glycerol -> CMP + 2,3-di-O-geranyl-sn-glycerol-1-phospho-3'-sn-glycerol phosphate  (cytoplasm)
   Genes: Mbar_A1250

27. mnxr97318c3
   2,3-di-O-geranyl-sn-glycerol-1-phospho-3'-sn-glycerol phosphate + H2O -> 2,3-di-O-geranyl-sn-glycerol-1-phospho-3'-sn-glycerol + phosphate  (cytoplasm)
   Genes: Mbar_A3582

28. mnxr96120c3
   8 NADPH + 2,3-di-O-geranyl-sn-glycerol-1-phospho-3'-sn-glycerol -> 8 NADP(+) + saturated archaetidylglycerol  (cytoplasm)
   Genes: Mbar_A3422 or Mbar_A1604 or Mbar_A1603 or Mbar_A1602

Genes: Mbar_A0675, Mbar_A2346, Mbar_A1417, Mbar_A1074, uppS;Mbar_A0263, asd;Mbar_A0875, Mbar_A3422, Mbar_A1604, Mbar_A1603, Mbar_A1602, Mbar_A1731, Mbar_A0874, Mbar_A1498, Mbar_A0408, Mbar_A1250, Mbar_A3582, Mbar_A0394, egsA;Mbar_A0291